Xenobiotic tolerance in an organism or community that the file does not name
Subsystem of SRR9275106.asm1 (Gibbons-Lab/2021_microbiome_course_data), a genome-scale metabolic model of an organism or community that the file does not name. It holds 10 reactions and 1 gene.
The model file names no subsystems; reactions are grouped by the subsystem or pathway that their identifiers have in BiGG, VMH, KEGG or MetaCyc, so a group may be only a fragment of its pathway.

1. TNT nitroreductase 4 Hydroxylamino 2 6 dinitrotoluene
   H+ + 2 NADPH + 2 4 6 Trinitrotoluene → 4 Hydroxylamino 2 6 dinitrotoluene + H2O + 2 NADP+  (cytosol)
   Genes: k141_70_28

2. 2 4 6 dinitrotoluene meisenheimer dihydrideTNT derived hydroxylamines condensation
   4 Hydroxylamino 2 6 dinitrotoluene + 2 4 6 trinitrotoluene Meisenheimer dihydride complex → N N bis 3 5 dinitrotolyl amine + H2O + Nitrite  (cytosol)
   Genes: none (spontaneous)

3. N N bis 3 5 dinitrotolyl  amine extrusion pump
   N N bis 3 5 dinitrotolyl amine [cytosol] + H+ [periplasm] → N N bis 3 5 dinitrotolyl amine [extracellular space] + H+ [cytosol]

4. TNT nitroreductase 4 Hydroxylamino 2 6 dinitrotoluene
   H+ + 2 NADH + 2 4 6 Trinitrotoluene → 4 Hydroxylamino 2 6 dinitrotoluene + H2O + 2 NAD+  (cytosol)
   Genes: k141_70_28

5. TNT nitroreductase 2 Hydroxylamino 4 6 dinitrotoluene
   H+ + 2 NADPH + 2 4 6 Trinitrotoluene → 2 Hydroxylamino 4 6 dinitrotoluene + H2O + 2 NADP+  (cytosol)
   Genes: k141_70_28

6. 2 4 6 dinitrotoluene meisenheimer dihydrideTNT derived hydroxylamines condensation
   2 Hydroxylamino 4 6 dinitrotoluene + 2 4 6 trinitrotoluene Meisenheimer dihydride complex → N 2 methyl 3 5 dinitrophenyl 4 methyl 3 5 dinitroaniline + H2O + Nitrite  (cytosol)
   Genes: none (spontaneous)

7. N  2 methyl 3 5 dinitrophenyl  4 methyl 3 5 dinitroaniline extrusion pump
   N 2 methyl 3 5 dinitrophenyl 4 methyl 3 5 dinitroaniline [cytosol] + H+ [periplasm] → N 2 methyl 3 5 dinitrophenyl 4 methyl 3 5 dinitroaniline [extracellular space] + H+ [cytosol]

8. TNT nitroreductase 2 Hydroxylamino 4 6 dinitrotoluene
   H+ + 2 NADH + 2 4 6 Trinitrotoluene → 2 Hydroxylamino 4 6 dinitrotoluene + H2O + 2 NAD+  (cytosol)
   Genes: k141_70_28

9. TNT nitroreductase Meisenheimer monohydride complex forming
   H+ + NADPH + 2 2 4 6 Trinitrotoluene → NADP+ + 2 2 4 6 Trinitrotoluene Meisenheimer monohydride complex  (cytosol)
   Genes: k141_70_28

10. TNT nitroreductase Meisenheimer dihydride complex forming
   H+ + NADPH + 2 2 4 6 Trinitrotoluene Meisenheimer monohydride complex → NADP+ + 2 2 4 6 trinitrotoluene Meisenheimer dihydride complex  (cytosol)
   Genes: k141_70_28